AGORA2 Helicobacter pylori HP116Bi, a genome-scale metabolic model of Helicobacter pylori HP116Bi: subsystems with one or two reactions
Reactions are grouped by the subsystem they have in other AGORA2 strains.

Chlorocyclohexane and chlorobenzene degradation
- 2-Chloro-cis,cis-muconate + H+ <=> Hydrochloric Acid + trans-4-Carboxymethylenebut-2-en-4-olide in the cytoplasm. 2-chloro-2,5-dihydro-5-oxofuran-2-acetate lyase (decyclizing), encoded by WP_001980592.1 or WP_001981236.1.
- 2-Chloro-2,5-dihydro-5-oxofuran-2-acetate <=> 3-Chloro-cis,cis-muconate + H+ in the cytoplasm. (2R)-2-chloro-2,5-dihydro-5-oxofuran-2-acetate lyase (ring-opening), encoded by WP_001980592.1 or WP_001981236.1.

Ascorbate and aldarate metabolism
- 2-Dehydro-3-deoxy-L-pentonate => 2,5-Dioxopentanoate + H2O in the cytoplasm. 2-Dehydro-3-deoxy-L-arabinonate hydro-lyase (EC 4.2.1.43), encoded by HMPREF1437_RS06500 or WP_001981368.1.

Benzoate degradation
- 2-Hydroxymuconate <=> 4-Oxalocrotonate in the cytoplasm. 4-oxalocrotonate tautomerase (EC 5.3.2.6), encoded by HMPREF1437_RS05160.

Butanoate metabolism
- 2-Oxoglutarate + H+ + NADH <=> 2-hydroxyglutarate + NAD+ in the cytoplasm. 2-hydroxyglutarate dehydrogenase (EC 1.1.99.2), encoded by WP_001981479.1.

Carbon fixation pathways in prokaryotes
- 3-hydroxypropanoyl-CoA(4-) <=> H2O + acryloyl-CoA(4-) in the cytoplasm. 3-Hydroxypropionyl-CoA hydro-lyase, encoded by HMPREF1437_RS10340 or WP_001982095.1.

Aminobenzoate degradation
- 4-hydroxybenzoate + H+ <=> CO2 + Phenol in the cytoplasm. 4 hydroxybenzoate carboxy lyase phenol forming, encoded by WP_001980931.1.
- Benzamide + H2O => benzoate + Ammonium in the cytoplasm. Acylamide aminohydrolase (EC 3.5.1.4), encoded by HMPREF1437_RS10095.

Plant polysaccharide degradation
- Apigenin 7-O-beta-D-glucoside + UDP-apiose <=> Apigenin 7-O-[beta-D-apiosyl-(1->2)-beta-D-glucoside] + H+ + UDP in the cytoplasm. UDP-apiose:apigenin 7-O-beta-D-glucoside 2-O-beta-D-apiofuranosyltransferase, encoded by HMPREF1437_RS10030.

Steroid metabolism
- Acetyl-CoA + cortisol <=> CoA + Hydrocortisone acetate in the cytoplasm. Acetyl-CoA:cortisol O-acetyltransferase, encoded by WP_000886345.1.

Atrazine degradation
- Biuret + H2O <=> Allophanate + Ammonium in the cytoplasm. biuret amidohydrolase, encoded by WP_001951624.1 or HMPREF1437_RS06190.
- Biuret + H2O + H+ <=> CO2 + Ammonium + Urea in the cytoplasm. Biuret amidohydrolase, encoded by HMPREF1437_RS06190 or WP_001951624.1.

Transport, extracellular
- Benzamide [extracellular] <=> Benzamide [periplasm]. Benzamide diffusion extracellular to periplasm, no gene assigned.

C5-branched dibasic acid metabolism
- (3S)-Citryl-CoA <=> Acetyl-CoA + H+ + Oxaloacetate in the cytoplasm. (3S)-citryl-CoA oxaloacetate-lyase (acetyl-CoA-forming), encoded by WP_033590826.1 or HMPREF1437_RS10090.

Squalene and cholesterol synthesis
- (R)-5-Diphosphomevalonate + ATP => ADP + CO2 + Isopentenyl diphosphate + phosphate in the cytoplasm. Diphosphomevalonate Decarboxylase, Cytosol, encoded by WP_025450377.1.
- Farnesyl diphosphate <=> alpha-Farnesene + Diphosphate in the cytoplasm. (2E,6E)-farnesyl-diphosphate diphosphate-lyase(alpha-farnesene-forming), encoded by HMPREF1437_RS09240 or WP_001981880.1.

Methane metabolism
- alpha,beta-Dihydroxyethyl-ThDP + formaldehyde <=> glycerone + H+ + Thiamine diphosphate in the cytoplasm. alpha,beta-Dihydroxyethyl-TPP:formaldehyde glycolaldehydetransferase, encoded by WP_025450348.1.
- formaldehyde + D-xylulose 5-phosphate(2-) <=> glycerone + Glyceraldehyde 3-phosphate in the cytoplasm. D-Xylulose-5-phosphate:formaldehyde glycolaldehydetransferase, encoded by WP_025450348.1.

Bile acid metabolism
- Glycodeoxycholic Acid + H2O => deoxycholic acid + Glycine + H+ in the periplasm. Glycodeoxycholate hydrolysis by bile salt hydrolase (EC 3.5.1.24), periplasmatic, no gene assigned.
- H2O + Taurodeoxycholic acid => deoxycholic acid + Taurine in the periplasm. Taurodeoxycholate hydrolysis by bile salt hydrolase (EC 3.5.1.24), periplasmatic, no gene assigned.

tRNA Charging
- L-Glutamyl-tRNA(Glu) + H+ + NADPH => L-Glutamate 1-semialdehyde + NADP+ + tRNA (Glu) in the cytoplasm. glutamyl-tRNA reductase (EC 1.2.1.70), encoded by HMPREF1437_RS09820 or WP_001982006.1.
- ATP + L-glutamate + tRNA (Glu) => AMP + L-Glutamyl-tRNA(Glu) + Diphosphate in the cytoplasm. Glutamyl-tRNA synthetase (EC 6.1.1.17), encoded by HMPREF1437_RS02720.

Geraniol degradation
- H2O + NAD+ + trans-Citral <=> Geranic acid + 2 H+ + NADH in the cytoplasm. geranial:NAD+ oxidoreductase, encoded by WP_002208392.1 or HMPREF1437_RS04725.

Sphingolipid metabolism
- H2O + sphingomyelin betaine => choline phosphate(1-) + N-acylsphingosine + H+ in the cytoplasm. Sphingomyelin Phosphodiesterase (EC 3.1.4.12), encoded by HMPREF1437_RS06810.

Selenoamino acid metabolism
- H2O + selenomethionine <=> 2-Oxobutanoate + Methaneselenol + Ammonium in the cytoplasm. Cystathionine Gamma-Lyase (EC 4.4.1.1), encoded by 1159065.3.511.peg.
- Selenohomocysteine + L-serine => H2O + Selenocystathionine in the cytoplasm. Selanocystathionine Beta-Synthase (EC 4.2.1.22), encoded by HMPREF1437_RS06825.

Taurine and hypotaurine metabolism
- L-cysteate(1-) + H+ => CO2 + Taurine in the cytoplasm. 3-Sulfoalanine Carboxy-Lyase (EC 4.1.1.15, 4.1.1.29), encoded by WP_001158608.1 or HMPREF1437_RS06890.
- L-arginine + Taurine <=> Ornithine + Taurocyamine in the cytoplasm. L-arginine:taurine amidinotransferase, encoded by HMPREF1437_RS04170 or WP_001981012.1.

Histone phosphorylation
- Protein serine <=> [Protein]-D-serine in the cytoplasm. [Protein]-L-serine epimerase, encoded by HMPREF1437_RS05030 or WP_002208431.1.
- ATP + Protein histidine => ADP + H+ + Protein N-pros-phosphohistidine in the cytoplasm. ATP:protein-L-histidine N(pi)-phosphotransferase, encoded by WP_025450393.1 or HMPREF1437_RS05475.

Limonene and pinene degradation
- cis-2-Methyl-5-isopropylhexa-2,5-dienal + H2O + NAD+ <=> cis-2-Methyl-5-isopropylhexa-2,5-dienoic acid + 2 H+ + NADH in the cytoplasm. cis-2-Methyl-5-isopropylhexa-2,5-dienal dehydrogenase, encoded by WP_002208392.1 or HMPREF1437_RS04725.
- H2O + NAD+ + trans-2-Methyl-5-isopropylhexa-2,5-dienal <=> 2 H+ + NADH + trans-2-Methyl-5-isopropylhexa-2,5-dienoic acid in the cytoplasm. trans-2-Methyl-5-isopropylhexa-2,5-dienal dehydrogenase, encoded by WP_002208392.1 or HMPREF1437_RS04725.

Naphthalene degradation
- 2-Methylnaphthalene + Fumarate => Naphthyl-2-methyl-succinic acid in the cytoplasm. Spore photoproduct lyase (EC 4.1.99.-), encoded by WP_000603447.1.

Cyanoamino acid metabolism
- (Z)-Phenylacetaldehyde oxime <=> Benzyl cyanide + H2O in the cytoplasm. (Z)-phenylacetaldehyde-oxime hydro-lyase, encoded by WP_001981194.1 or HMPREF1437_RS05595.

Oxidative phosphorylation
- H2O + Diphosphate => H+ + 2 phosphate in the cytoplasm. Inorganic Diphosphatase (EC 3.6.1.1), encoded by WP_001047379.1 or HMPREF1437_RS05270.

Starch and sucrose metabolism
- 2 Sucrose <=> 1F-beta-D-Fructosylsucrose + D-glucose in the cytoplasm. Sucrose:sucrose 1F-beta-D-fructosyltransferase, encoded by WP_000559397.1.

Isoquinoline alkaloid biosynthesis
- S-Adenosyl-L-methionine + Phospholipid olefinic fatty acid <=> S-Adenosyl-L-homocysteine + H+ + Phospholipid methylene fatty acid in the cytoplasm. S-Adenosyl-L-methionine:unsaturated-phospholipid methyltransferase, encoded by HMPREF1437_RS04230.

Others
- H2O + Trimetaphosphate <=> H+ + triphosphate(5-) in the cytoplasm. Trimetaphosphate hydrolase, encoded by WP_002208466.1.
- H2O + Peptide-L-methionine + Oxidized thioredoxin <=> Peptide-L-methionine (R)-S-oxide + Reduced thioredoxin in the cytoplasm. Peptide-methionine thioredoxin-disulfide S-oxidoreductase, encoded by HMPREF1437_RS08130.

CoA catabolism
- N-[(R)-pantothenoyl]-L-cysteinate + ATP <=> N-((R)-4-Phosphopantothenoyl)-L-cysteine + ADP + H+ in the cytoplasm. ATP:Pantothenate 4-Phosphotransferase (EC 2.7.1.33), encoded by WP_002208469.1.

Bile acid synthesis
- NAD+ + 5beta-cholestane-3alpha,7alpha,26-triol <=> H+ + NADH + 3alpha,7alpha-dihydroxy-5beta-cholestan-26-al in the cytoplasm. Alcohol Dehydrogenase Bile Acid Biosynthesis, encoded by WP_025450515.1 or HMPREF1437_RS03940 or HMPREF1437_RS10360 or WP_025450362.1.